AGORA2 Rhodococcus erythropolis SK121: Cholesterol metabolism
Organism: Rhodococcus erythropolis SK121
3 reactions and 2 genes.

- Dimethylallyl diphosphate + Isopentenyl diphosphate -> Geranyl diphosphate + Diphosphate in the cytosol. Dimethylallyltranstransferase (EC 2.5.1.1), encoded by unknown genes and RHOER0001_RS10925 and RHOER0001_RS09895.
- Geranyl diphosphate + Isopentenyl diphosphate -> Farnesyl diphosphate + Diphosphate in the cytosol. Geranyltranstransferase (EC 2.5.1.10), encoded by unknown gene and RHOER0001_RS10925 and RHOER0001_RS09895 and unknown gene.
- Farnesyl diphosphate + Isopentenyl diphosphate -> 2-trans,6-trans,10-trans-geranylgeranyl diphosphate(3-) + Diphosphate in the cytosol. Farnesyltranstransferase (EC 2.5.1.29), encoded by RHOER0001_RS10925 or RHOER0001_RS09895.

Genes: RHOER0001_RS10925, RHOER0001_RS09895